KBase model GCF_000023925.1: Synthesis and degradation of ketone bodies
Organism: Kytococcus sedentarius DSM 20547
3 reactions and 4 genes.
The model file names no subsystems; reactions are grouped by the subsystem or pathway that their identifiers have in BiGG, VMH, KEGG or MetaCyc, so a group may be only a fragment of its pathway.

- NAD + (R)-3-Hydroxybutanoate ⇌ NADH + H+ + Acetoacetate in the cytosol. (R)-3-Hydroxybutanoate:NAD+ oxidoreductase (EC 1.1.1.30), encoded by KSED_RS05035. KEGG R01361.
- Succinyl-CoA + Acetoacetate ⇌ Succinate + Acetoacetyl-CoA in the cytosol. succinyl-CoA:acetoacetate CoA-transferase (EC 2.8.3.5), encoded by KSED_RS04120 or KSED_RS04125. KEGG R00410.
- HMG-CoA ⇌ Acetyl-CoA + Acetoacetate in the cytosol. (S)-3-hydroxy-3-methylglutaryl-CoA acetoacetate-lyase (acetyl-CoA-forming) (EC 4.1.3.4), encoded by KSED_RS10585. KEGG R01360.

Genes: KSED_RS04120, KSED_RS04125, KSED_RS05035, KSED_RS10585